AGORA 1.03 Paenibacillus daejeonensis DSM 15491: Unassigned
Organism: Paenibacillus daejeonensis DSM 15491
6 reactions and 5 genes.

1. Propanoate:CoA ligase (AMP-forming) irreversible (r0318i)
   ATP + H+ + propionate -> Propinol adenylate + Diphosphate  (cytosol)
   Genes: g.29647.CDS.5751

2. Propinol Adenylate:Coa Ligase (AMP-Forming) Ec:6.2.1.17 Ec:6.2.1.1 (r0220)
   Propinol adenylate + CoA <-> AMP + H+ + Propanoyl-CoA  (cytosol)
   Genes: g.29647.CDS.5751

3. D-Glyceraldehyde:NAD+ Oxidoreductase Ec:1.2.1.3 (r0392)
   D-Glyceraldehyde + H2O + NAD+ <-> D-glycerate + 2 H+ + NADH  (cytosol)
   Genes: g.29647.CDS.1826 or g.29647.CDS.4406

4. ATP:(R)-Glycerate 3-Phosphotransferase Ec:2.7.1.31 (r0339)
   ATP + D-glycerate -> 3-Phospho-D-glycerate + ADP + H+  (cytosol)
   Genes: g.29647.CDS.3822

5. Isocitrate:NADP+ Oxidoreductase (Decarboxylating) Ec:1.1.1.42 (r0422)
   Isocitrate + NADP+ <-> oxalatosuccinate(3-) + H+ + NADPH  (cytosol)
   Genes: g.29647.CDS.6371

6. Oxalosuccinate:NADP+ Oxidoreductase (Decarboxylating) Ec:1.1.1.42 (r0082)
   oxalatosuccinate(3-) + H+ -> 2-Oxoglutarate + CO2  (cytosol)
   Genes: g.29647.CDS.6371

Genes: g.29647.CDS.6371, g.29647.CDS.5751, g.29647.CDS.3822, g.29647.CDS.1826, g.29647.CDS.4406